blankName (saracardoso/Metabolic_Models): Vitamin B6 metabolism
Organism: Homo sapiens
11 reactions and 8 genes.

reaction | equation | compartment | EC | gene rule | PMID
MAR04064 | H2O + pyridoxal-phosphate => Pi + pyridoxal | cytosol | 3.1.3.74 | SH3BP1 or ENSG00000100101 or PHOSPHO2 or KLHL23 or PDXP | 1322411, 14522954 Closed in the default model.
MAR04065 | ATP + pyridoxal => ADP + H+ + pyridoxal-phosphate | cytosol | 2.7.1.35 | PDXK | 6088736
MAR04071 | H2O2 + pyridoxal <=> O2 + pyridoxine | cytosol | 1.1.3.12, 1.4.3.5 | PNPO | 6088736, 9601034
MAR04066 | ATP + pyridoxine => ADP + H+ + pyridoxine-phosphate | cytosol | 2.7.1.35 | PDXK | 6088736
MAR04067 | O2 + pyridoxine-phosphate => H2O2 + pyridoxal-phosphate | cytosol | 1.4.3.5 | PNPO | 6088736, 9601034
MAR08725 | H2O + pyridoxine-phosphate => Pi + pyridoxine | cytosol | 3.1.3.74 | PHOSPHO2 or PDXP | -
MAR08102 | H2O + O2 + pyridoxal => 4-pyridoxate + H2O2 | cytosol | 1.2.3.1 | AOX1 | -
MAR04068 | ATP + pyridoxamine => ADP + H+ + pyridoxamine-phosphate | cytosol | 2.7.1.35 | PDXK | 6088736
MAR04069 | H2O + O2 + pyridoxamine-phosphate => H+ + H2O2 + NH3 + pyridoxal-phosphate | cytosol | 1.4.3.5 | PNPO | 6088736, 9601034
MAR08724 | H2O + pyridoxamine-phosphate => Pi + pyridoxamine | cytosol | 3.1.3.74 | PHOSPHO2 or PDXP | - Closed in the default model.
MAR04070 | H2O + O2 + pyridoxamine => H+ + H2O2 + NH3 + pyridoxal | cytosol | 1.4.3.5 | PNPO | 6088736, 9601034

Genes: SH3BP1, ENSG00000100101, PHOSPHO2, KLHL23, PDXP, PDXK, PNPO, AOX1